One subsystem of E. coli iJR904 (bioasp/meneco-pp), a genome-scale metabolic model of an organism or community that the file does not name: 176 reactions.
The model file names no subsystems; reactions are grouped by the subsystem or pathway that their identifiers have in BiGG, VMH, KEGG or MetaCyc, so a group may be only a fragment of its pathway.

1. Acyl-(acyl carrier protein):phosphate acyltransferase (C12:0)
   Dodecanoyl-ACP (n-C12:0ACP) + H+ + Phosphate -> ACP + Dodecanoly-phosphate (n-C12:0)  (cytosol)

2. Acyl-phosphate:glycerol-3-phosphate acyltransferase (C12:0)
   Dodecanoly-phosphate (n-C12:0) + Glycerol 3-phosphate -> H+ + Phosphate + 1-dodecanoyl-sn-glycerol 3-phosphate  (cytosol)

3. 1-tetradecanoyl-sn-glycerol 3-phosphate O-acyltransferase (n-C12:0), EC 2.3.1.51
   1-dodecanoyl-sn-glycerol 3-phosphate + Dodecanoyl-ACP (n-C12:0ACP) -> ACP + 1,2-didodecanoyl-sn-glycerol 3-phosphate  (cytosol)

4. CDP-diacylglycerol synthetase (n-C12:0), EC 2.7.7.41
   CTP C9H12N3O14P3 + H+ + 1,2-didodecanoyl-sn-glycerol 3-phosphate -> CDP-1,2-didodecanoylglycerol + Diphosphate  (cytosol)

5. CDP-Diacylglycerol pyrophostatase (n-C12:0), EC 3.6.1.26
   CDP-1,2-didodecanoylglycerol + H2O -> 2 H+ + 1,2-didodecanoyl-sn-glycerol 3-phosphate + CMP C9H12N3O8P  (cytosol)

6. Phosphatidylglycerol synthase (n-C12:0), EC 2.7.8.5
   CDP-1,2-didodecanoylglycerol + Glycerol 3-phosphate -> H+ + CMP C9H12N3O8P + Phosphatidylglycerophosphate (didodecanoyl, n-C12:0)  (cytosol)

7. Phosphatidylglycerol phosphate phosphatase (n-C14:0), EC 3.1.3.27
   H2O + Phosphatidylglycerophosphate (didodecanoyl, n-C12:0) -> Phosphatidylglycerol (didodecanoyl, n-C12:0) + Phosphate  (cytosol)

8. Lysophospholipase L2 (acyltransferase, 2-acyl-glycerophosphoethanolamine, n-C12:0)
   2-Acyl-sn-glycero-3-phosphoethanolamine (n-C12:0) + Phosphatidylglycerol (didodecanoyl, n-C12:0) -> Sn-Glycero-3-phosphoethanolamine + Acyl phosphatidylglycerol (n-C12:0)  (cytosol)

9. Lysophospholipase L2 (acyltransferase, 2-acyl-glycerophosphoglycerol, n-C12:0)
   2-Acyl-sn-glycero-3-phosphoglycerol (n-C12:0) + Phosphatidylglycerol (didodecanoyl, n-C12:0) -> Glycerophosphoglycerol + Acyl phosphatidylglycerol (n-C12:0)  (cytosol)

10. Glycerophosphodiester phosphodiesterase (Glycerophosphoglycerol), EC 3.1.4.46
   Glycerophosphoglycerol + H2O -> H+ + Glycerol 3-phosphate + Glycerol  (cytosol)

11. Acyl-phosphate:glycerol-3-phosphate acyltransferase (C14:0)
   Glycerol 3-phosphate + Tetradecanoyl-phosphate (n-C14:0) -> 1-tetradecanoyl-sn-glycerol 3-phosphate + H+ + Phosphate  (cytosol)

12. 1-tetradecanoyl-sn-glycerol 3-phosphate O-acyltransferase (n-C14:0), EC 2.3.1.51
   1-tetradecanoyl-sn-glycerol 3-phosphate + Myristoyl-ACP (n-C14:0ACP) -> 1,2-ditetradecanoyl-sn-glycerol 3-phosphate + ACP  (cytosol)

13. Phosphatidate phosphatase (n-C14:0)
   H2O + 1,2-ditetradecanoyl-sn-glycerol 3-phosphate -> 1,2-Diacyl-sn-glycerol (ditetradecanoyl, n-C14:0) + Phosphate  (cytosol)

14. Diacylglycerol kinase (n-C14:0)
   1,2-Diacyl-sn-glycerol (ditetradecanoyl, n-C14:0) + ATP C10H12N5O13P3 -> 1,2-ditetradecanoyl-sn-glycerol 3-phosphate + ADP C10H12N5O10P2 + H+  (cytosol)

15. Acyl-phosphate:glycerol-3-phosphate acyltransferase (C16:0)
   Glycerol 3-phosphate + Hexadecanoyl-phosphate (n-C16:0) -> H+ + Phosphate + 1-hexadecanoyl-sn-glycerol 3-phosphate  (cytosol)

16. 1-hexadecanoyl-sn-glycerol 3-phosphate O-acyltransferase (n-C16:0), EC 2.3.1.51
   1-hexadecanoyl-sn-glycerol 3-phosphate + Palmitoyl-ACP (n-C16:0ACP) -> ACP + 1,2-dihexadecanoyl-sn-glycerol 3-phosphate  (cytosol)

17. Acyl-phosphate:glycerol-3-phosphate acyltransferase (C16:1)
   Glycerol 3-phosphate + Hexadecanoyl-phosphate (n-C16:1) -> H+ + 1-hexadec-9-enoyl-sn-glycerol 3-phosphate + Phosphate  (cytosol)

18. Acyl-phosphate:glycerol-3-phosphate acyltransferase (C18:1)
   Glycerol 3-phosphate + Octadecanoyl-phosphate (n-C18:1) -> H+ + 1-octadec-11-enoyl-sn-glycerol 3-phosphate + Phosphate  (cytosol)

19. Glycerol-3-phosphate acyltransferase (C14:0), EC 2.3.1.15
   Glycerol 3-phosphate + Myristoyl-ACP (n-C14:0ACP) -> 1-tetradecanoyl-sn-glycerol 3-phosphate + ACP  (cytosol)

20. Glycerol-3-phosphate acyltransferase (C16:0), EC 2.3.1.15
   Glycerol 3-phosphate + Palmitoyl-ACP (n-C16:0ACP) -> ACP + 1-hexadecanoyl-sn-glycerol 3-phosphate  (cytosol)

21. Glycerol-3-phosphate acyltransferase (C16:1), EC 2.3.1.15
   Glycerol 3-phosphate + Cis-hexadec-9-enoyl-[acyl-carrier protein] (n-C16:1) -> 1-hexadec-9-enoyl-sn-glycerol 3-phosphate + ACP  (cytosol)

22. Glycerol-3-phosphate acyltransferase (C18:1), EC 2.3.1.15
   Glycerol 3-phosphate + Cis-octadec-11-enoyl-[acyl-carrier protein] (n-C18:1) -> 1-octadec-11-enoyl-sn-glycerol 3-phosphate + ACP  (cytosol)

23. Phosphatidylglycerol synthase (n-C14:0)
   CDP-1,2-ditetradecanoylglycerol + Glycerol 3-phosphate -> H+ + Phosphatidylglycerophosphate (ditetradecanoyl, n-C14:0) + CMP C9H12N3O8P  (cytosol)

24. Phosphatidylglycerol synthase (n-C18:0), EC 2.7.8.5
   CDP-1,2-dioctadecanoylglycerol + Glycerol 3-phosphate -> Phosphatidylglycerophosphate (dioctadecanoyl, n-C18:0) + H+ + CMP C9H12N3O8P  (cytosol)

25. Phosphatidylglycerol phosphate phosphatase (n-C18:0), EC 3.1.3.27
   H2O + Phosphatidylglycerophosphate (dioctadecanoyl, n-C18:0) -> Phosphatidylglycerol (dioctadecanoyl, n-C18:0) + Phosphate  (cytosol)

26. Lysophospholipase L2 (acyltransferase, 2-acyl-glycerophosphoethanolamine, n-C18:0)
   2-Acyl-sn-glycero-3-phosphoethanolamine (n-C18:0) + Phosphatidylglycerol (dioctadecanoyl, n-C18:0) -> Sn-Glycero-3-phosphoethanolamine + Acyl phosphatidylglycerol (n-C18:0)  (cytosol)

27. Lysophospholipase L2 (acyltransferase, 2-acyl-glycerophosphoglycerol, n-C18:0)
   2-Acyl-sn-glycero-3-phosphoglycerol (n-C18:0) + Phosphatidylglycerol (dioctadecanoyl, n-C18:0) -> Glycerophosphoglycerol + Acyl phosphatidylglycerol (n-C18:0)  (cytosol)

28. Phosphatidylserine syntase (n-C12:0), EC 2.7.8.8
   CDP-1,2-didodecanoylglycerol + ser-L -> H+ + Phosphatidylserine (didodecanoyl, n-C12:0) + CMP C9H12N3O8P  (cytosol)

29. Phosphatidylserine decarboxylase (n-C12:0), EC 4.1.1.65
   H+ + Phosphatidylserine (didodecanoyl, n-C12:0) -> CO2 + Phosphatidylethanolamine (didodecanoyl, n-C12:0)  (cytosol)

30. Acylphosphatase (C12:0)
   Dodecanoly-phosphate (n-C12:0) + H2O -> Dodecanoate (n-C12:0) + 2 H+ + Phosphate  (cytosol)

31. 2-acyl-glycerophospho-ethanolamine acyltransferase (n-C12:0)
   2-Acyl-sn-glycero-3-phosphoethanolamine (n-C12:0) + ATP C10H12N5O13P3 + Dodecanoate (n-C12:0) -> Diphosphate + AMP C10H12N5O7P + Phosphatidylethanolamine (didodecanoyl, n-C12:0)  (cytosol)

32. 2-acyl-glycerophospho-glycerol acyltransferase (n-C12:0)
   2-Acyl-sn-glycero-3-phosphoglycerol (n-C12:0) + ATP C10H12N5O13P3 + Dodecanoate (n-C12:0) -> Phosphatidylglycerol (didodecanoyl, n-C12:0) + Diphosphate + AMP C10H12N5O7P  (cytosol)

33. Acyl-(acyl carrier protein):phosphate acyltransferase (C14:0)
   H+ + Myristoyl-ACP (n-C14:0ACP) + Phosphate -> ACP + Tetradecanoyl-phosphate (n-C14:0)  (cytosol)

34. Acyl-(acyl carrier protein):phosphate acyltransferase (C14:1)
   H+ + Phosphate + Cis-tetradec-7-enoyl-[acyl-carrier protein] (n-C14:1) -> Tetradecanoyl-phosphate (n-C14:1) + ACP  (cytosol)

35. Acylphosphatase (C14:1)
   H2O + Tetradecanoyl-phosphate (n-C14:1) -> 2 H+ + Tetradecenoate (n-C14:1) + Phosphate  (cytosol)

36. 2-acyl-glycerophospho-ethanolamine acyltransferase (n-C14:1)
   2-Acyl-sn-glycero-3-phosphoethanolamine (n-C14:1) + ATP C10H12N5O13P3 + Tetradecenoate (n-C14:1) -> Diphosphate + AMP C10H12N5O7P + Phosphatidylethanolamine (ditetradec-7-enoyl, n-C14:1)  (cytosol)

37. Acyl-(acyl carrier protein):phosphate acyltransferase (C16:1)
   H+ + Cis-hexadec-9-enoyl-[acyl-carrier protein] (n-C16:1) + Phosphate -> ACP + Hexadecanoyl-phosphate (n-C16:1)  (cytosol)

38. Acyl-(acyl carrier protein):phosphate acyltransferase (C18:0)
   H+ + Octadecanoyl-ACP (n-C18:0ACP) + Phosphate -> ACP + Octadecanoyl-phosphate (n-C18:0)  (cytosol)

39. Acylphosphatase (C18:0)
   H2O + Octadecanoyl-phosphate (n-C18:0) -> 2 H+ + Octadecanoate (n-C18:0) + Phosphate  (cytosol)

40. 2-acyl-glycerophospho-ethanolamine acyltransferase (n-C18:0), EC 2.3.1.40
   2-Acyl-sn-glycero-3-phosphoethanolamine (n-C18:0) + ATP C10H12N5O13P3 + Octadecanoate (n-C18:0) -> Phosphatidylethanolamine (dioctadecanoyl, n-C18:0) + Diphosphate + AMP C10H12N5O7P  (cytosol)

41. 2-acyl-glycerophospho-glycerol acyltransferase (n-C18:0)
   2-Acyl-sn-glycero-3-phosphoglycerol (n-C18:0) + ATP C10H12N5O13P3 + Octadecanoate (n-C18:0) -> Phosphatidylglycerol (dioctadecanoyl, n-C18:0) + Diphosphate + AMP C10H12N5O7P  (cytosol)

42. Acyl-(acyl carrier protein):phosphate acyltransferase (C18:1)
   H+ + Cis-octadec-11-enoyl-[acyl-carrier protein] (n-C18:1) + Phosphate -> ACP + Octadecanoyl-phosphate (n-C18:1)  (cytosol)

43. Aldose reductase (acetol)
   Acetol cytosol + H+ + NADH -> NAD+ + (R)-Propane-1,2-diol  (cytosol)

44. Acylphosphatase (C16:0)
   H2O + Hexadecanoyl-phosphate (n-C16:0) -> 2 H+ + Hexadecanoate (n-C16:0) + Phosphate  (cytosol)

45. 2-acyl-glycerophospho-ethanolamine acyltransferase (n-C16:0), EC 2.3.1.40
   2-Acyl-sn-glycero-3-phosphoethanolamine (n-C16:0) + ATP C10H12N5O13P3 + Hexadecanoate (n-C16:0) -> Phosphatidylethanolamine (dihexadecanoyl, n-C16:0) + Diphosphate + AMP C10H12N5O7P  (cytosol)

46. 2-acyl-glycerophospho-glycerol acyltransferase (n-C16:0)
   2-Acyl-sn-glycero-3-phosphoglycerol (n-C16:0) + ATP C10H12N5O13P3 + Hexadecanoate (n-C16:0) -> Phosphatidylglycerol (dihexadecanoyl, n-C16:0) + Diphosphate + AMP C10H12N5O7P  (cytosol)

47. Lysophospholipase L2 (acyltransferase, 2-acyl-glycerophosphoethanolamine, n-C16:0)
   2-Acyl-sn-glycero-3-phosphoethanolamine (n-C16:0) + Phosphatidylglycerol (dihexadecanoyl, n-C16:0) -> Sn-Glycero-3-phosphoethanolamine + Acyl phosphatidylglycerol (n-C16:0)  (cytosol)

48. Lysophospholipase L2 (acyltransferase, 2-acyl-glycerophosphoglycerol, n-C16:0)
   2-Acyl-sn-glycero-3-phosphoglycerol (n-C16:0) + Phosphatidylglycerol (dihexadecanoyl, n-C16:0) -> Glycerophosphoglycerol + Acyl phosphatidylglycerol (n-C16:0)  (cytosol)

49. CDP-Diacylglycerol pyrophostatase (n-C16:0), EC 3.6.1.26
   CDP-1,2-dihexadecanoylglycerol + H2O -> 2 H+ + CMP C9H12N3O8P + 1,2-dihexadecanoyl-sn-glycerol 3-phosphate  (cytosol)

50. Cardiolipin hydrolase (periplasm, n-C14:1)
   Cardiolipin (tetratetradec-7-enoyl, n-C14:1) + H2O -> Phosphatidylglycerol (ditetradec-7-enoyl, n-C14:1) + 1,2-ditetradec-7-enoyl-sn-glycerol 3-phosphate + H+  (periplasm)

51. Phospholipase A1 (phosphatidate, n-C14:1) (periplasm), EC 3.1.1.32
   H2O + 1,2-ditetradec-7-enoyl-sn-glycerol 3-phosphate -> 2-tetradec-7-enoyl-sn-glycerol 3-phosphate + Tetradecenoate (n-C14:1)  (periplasm)

52. Phospholipase A2 (phosphatidate, n-C14:1) (periplasm), EC 3.1.1.4
   H2O + 1,2-ditetradec-7-enoyl-sn-glycerol 3-phosphate -> Tetradecenoate (n-C14:1) + 1-tetradec-7-enoyl-sn-glycerol 3-phosphate + H+  (periplasm)

53. Lysophospholipase L1 (2-acylglycerophosphotidate, n-C14:1) (periplasm), EC 3.1.1.5
   1-tetradec-7-enoyl-sn-glycerol 3-phosphate + H2O -> Glycerol 3-phosphate + Tetradecenoate (n-C14:1) + H+  (periplasm)

54. Phospholipase A1 (phosphatidylglycerol, n-C14:1) (periplasm)
   H2O + Phosphatidylglycerol (ditetradec-7-enoyl, n-C14:1) -> 2-Acyl-sn-glycero-3-phosphoglycerol (n-C14:1) + Tetradecenoate (n-C14:1) + H+  (periplasm)

55. Phospholipase A2 (phosphatidylglycerol, n-C14:1) (periplasm)
   H2O + Phosphatidylglycerol (ditetradec-7-enoyl, n-C14:1) -> 1-Acyl-sn-glycero-3-phosphoglycerol (n-C14:1) + Tetradecenoate (n-C14:1) + H+  (periplasm)

56. Lysophospholipase L1 (2-acylglycerophosphoglycerol, n-C14:1) (periplasm)
   1-Acyl-sn-glycero-3-phosphoglycerol (n-C14:1) + H2O -> Tetradecenoate (n-C14:1) + H+ + Glycerophosphoglycerol  (periplasm)

57. Glycerophosphodiester phosphodiesterase (Glycerophosphoglycerol), EC 3.1.4.46
   Glycerophosphoglycerol + H2O -> Glycerol 3-phosphate + Glycerol + H+  (periplasm)

58. Cardiolipin synthase (periplasmic, n-C12:0)
   2 Phosphatidylglycerol (didodecanoyl, n-C12:0) <-> Glycerol + Cardiolipin (tetradodecanoyl, n-C12:0)  (periplasm)

59. Cardiolipin synthase (periplasmic, n-C14:0)
   2 Phosphatidylglycerol (ditetradecanoyl, n-C14:0) <-> Glycerol + Cardiolipin (tetratetradecanoyl, n-C14:0)  (periplasm)

60. Cardiolipin synthase (periplasmic, n-C16:1)
   2 Phosphatidylglycerol (dihexadec-9-enoyl, n-C16:1) <-> Cardiolipin (tetrahexadec-9-enoyl, n-C16:1) + Glycerol  (periplasm)

61. Cardiolipin synthase (periplasmic, n-C18:0)
   2 Phosphatidylglycerol (dioctadecanoyl, n-C18:0) <-> Glycerol + Cardiolipin (tetraoctadecanoyl, n-C18:0)  (periplasm)

62. Cardiolipin synthase (periplasmic, n-C18:1)
   2 Phosphatidylglycerol (dioctadec-11-enoyl, n-C18:1) <-> Glycerol + Cardiolipin (tetraoctadec-11-enoyl, n-C18:1)  (periplasm)

63. Cardiolipin hydrolase (periplasm, n-C16:0)
   Cardiolipin (tetrahexadecanoyl, n-C16:0) + H2O -> Phosphatidylglycerol (dihexadecanoyl, n-C16:0) + 1,2-dihexadecanoyl-sn-glycerol 3-phosphate + H+  (periplasm)

64. Phosphatidate phosphatase (periplasmic, n-C16:0), EC 3.1.3.4
   H2O + 1,2-dihexadecanoyl-sn-glycerol 3-phosphate -> Phosphate + 1,2-Diacyl-sn-glycerol (dihexadecanoyl, n-C16:0)  (periplasm)

65. Phospholipase A1 (phosphatidate, n-C16:0) (periplasm), EC 3.1.1.32
   H2O + 1,2-dihexadecanoyl-sn-glycerol 3-phosphate -> 2-hexadecanoyl-sn-glycerol 3-phosphate + Hexadecanoate (n-C16:0)  (periplasm)

66. Phospholipase A2 (phosphatidate, n-C16:0) (periplasm), EC 3.1.1.4
   H2O + 1,2-dihexadecanoyl-sn-glycerol 3-phosphate -> 1-hexadecanoyl-sn-glycerol 3-phosphate + Hexadecanoate (n-C16:0) + H+  (periplasm)

67. Lysophospholipase L1 (2-acylglycerophosphotidate, n-C16:0) (periplasm), EC 3.1.1.5
   1-hexadecanoyl-sn-glycerol 3-phosphate + H2O -> Hexadecanoate (n-C16:0) + Glycerol 3-phosphate + H+  (periplasm)

68. Apolipoprotein N-acyltransferase (phosphatidylglycerol, periplasm)
   Applipoprotein + Phosphatidylglycerol (dihexadecanoyl, n-C16:0) -> Lipoprotein + 2-Acyl-sn-glycero-3-phosphoglycerol (n-C16:0)  (periplasm)

69. Phospholipase A1 (phosphatidylglycerol, n-C16:0) (periplasm)
   H2O + Phosphatidylglycerol (dihexadecanoyl, n-C16:0) -> Hexadecanoate (n-C16:0) + 2-Acyl-sn-glycero-3-phosphoglycerol (n-C16:0) + H+  (periplasm)

70. Diacylglycerol kinase (n-C14:1)
   1,2-Diacyl-sn-glycerol (ditetradec-7-enoyl, n-C14:1) + ATP C10H12N5O13P3 -> ADP C10H12N5O10P2 + H+ + 1,2-ditetradec-7-enoyl-sn-glycerol 3-phosphate  (cytosol)

71. CDP-diacylglycerol synthetase (n-C14:1), EC 2.7.7.41
   CTP C9H12N3O14P3 + H+ + 1,2-ditetradec-7-enoyl-sn-glycerol 3-phosphate -> CDP-1,2-ditetradec-7-enoylglycerol + Diphosphate  (cytosol)

72. CDP-Diacylglycerol pyrophostatase (n-C14:1), EC 3.6.1.26
   CDP-1,2-ditetradec-7-enoylglycerol + H2O -> 2 H+ + 1,2-ditetradec-7-enoyl-sn-glycerol 3-phosphate + CMP C9H12N3O8P  (cytosol)

73. Phosphatidylserine syntase (n-C14:1)
   CDP-1,2-ditetradec-7-enoylglycerol + ser-L -> H+ + Phosphatidylserine (ditetradec-7-enoyl, n-C14:1) + CMP C9H12N3O8P  (cytosol)

74. Phosphatidylserine decarboxylase (n-C14:1)
   H+ + Phosphatidylserine (ditetradec-7-enoyl, n-C14:1) -> CO2 + Phosphatidylethanolamine (ditetradec-7-enoyl, n-C14:1)  (cytosol)

75. Glycerophosphodiester phosphodiesterase (Glycerophosphocholine), EC 3.1.4.2, 3.1.4.46
   Sn-Glycero-3-phosphocholine + H2O -> Glycerol 3-phosphate + Choline C5H14NO + H+  (periplasm)

76. Glycerophosphodiester phosphodiesterase (Glycerophosphoserine), EC 3.1.4.46
   Glycerophosphoserine + H2O -> H+ + ser-L + Glycerol 3-phosphate  (cytosol)

77. Phosphatidylserine syntase (n-C14:0)
   CDP-1,2-ditetradecanoylglycerol + ser-L -> H+ + Phosphatidylserine (ditetradecanoyl, n-C14:0) + CMP C9H12N3O8P  (cytosol)

78. Phosphatidylserine decarboxylase (n-C14:0)
   H+ + Phosphatidylserine (ditetradecanoyl, n-C14:0) -> CO2 + Phosphatidylethanolamine (ditetradecanoyl, n-C14:0)  (cytosol)

79. Phosphatidylserine syntase (n-C16:0), EC 2.7.8.8
   CDP-1,2-dihexadecanoylglycerol + ser-L -> Phosphatidylserine (dihexadecanoyl, n-C16:0) + H+ + CMP C9H12N3O8P  (cytosol)

80. Phosphatidylserine decarboxylase (n-C16:0), EC 4.1.1.65
   H+ + Phosphatidylserine (dihexadecanoyl, n-C16:0) -> CO2 + Phosphatidylethanolamine (dihexadecanoyl, n-C16:0)  (cytosol)

81. Phosphatidylserine syntase (n-C18:0), EC 2.7.8.8
   CDP-1,2-dioctadecanoylglycerol + ser-L -> H+ + Phosphatidylserine (dioctadecanoyl, n-C18:0) + CMP C9H12N3O8P  (cytosol)

82. Phosphatidylserine decarboxylase (n-C18:0), EC 4.1.1.65
   H+ + Phosphatidylserine (dioctadecanoyl, n-C18:0) -> CO2 + Phosphatidylethanolamine (dioctadecanoyl, n-C18:0)  (cytosol)

83. Phosphatidylserine syntase (n-C18:1), EC 2.7.8.8
   CDP-1,2-dioctadec-11-enoylglycerol + ser-L -> H+ + Phosphatidylserine (dioctadec-11-enoyl, n-C18:1) + CMP C9H12N3O8P  (cytosol)

84. Phosphatidylserine decarboxylase (n-C18:1), EC 4.1.1.65
   H+ + Phosphatidylserine (dioctadec-11-enoyl, n-C18:1) -> CO2 + Phosphatidylethanolamine (dioctadec-11-enoyl, n-C18:1)  (cytosol)

85. Glycerophosphodiester phosphodiesterase (Glycerophosphoserine), EC 3.1.4.46
   Glycerophosphoserine + H2O -> Glycerol 3-phosphate + ser-L + H+  (periplasm)

86. Glycerophosphodiester phosphodiesterase (Glycerophosphoinositol), EC 3.1.4.44
   Sn-Glycero-3-phospho-1-inositol + H2O -> Glycerol 3-phosphate + Myo-Inositol + H+  (periplasm)

87. Lysophospholipase L1 (2-acylglycerophosphotidate, n-C14:0) (periplasm), EC 3.1.1.5
   1-tetradecanoyl-sn-glycerol 3-phosphate + H2O -> Tetradecanoate (n-C14:0) + Glycerol 3-phosphate + H+  (periplasm)

88. Lysophospholipase L1 (2-acylglycerophosphoethanolamine, n-C14:1) (periplasm)
   1-Acyl-sn-glycero-3-phosphoethanolamine (n-C14:1) + H2O -> Tetradecenoate (n-C14:1) + H+ + Sn-Glycero-3-phosphoethanolamine  (periplasm)

89. Glycerophosphodiester phosphodiesterase (Glycerophosphoethanolamine), EC 3.1.4.2, 3.1.4.46
   Sn-Glycero-3-phosphoethanolamine + H2O -> Ethanolamine + Glycerol 3-phosphate + H+  (periplasm)

90. Lysophospholipase L1 (2-acylglycerophosphoglycerol, n-C14:0) (periplasm)
   1-Acyl-sn-glycero-3-phosphoglycerol (n-C14:0) + H2O -> Tetradecanoate (n-C14:0) + H+ + Glycerophosphoglycerol  (periplasm)

91. Lysophospholipase L1 (2-acylglycerophosphoglycerol, n-C16:0) (periplasm)
   1-Acyl-sn-glycero-3-phosphoglycerol (n-C16:0) + H2O -> Hexadecanoate (n-C16:0) + H+ + Glycerophosphoglycerol  (periplasm)

92. Lysophospholipase L2 (2-acylglycerophosphotidate, n-C12:0), EC 3.1.1.5
   2-dodecanoyl-sn-glycerol 3-phosphate + H2O -> Dodecanoate (n-C12:0) + 2 H+ + Glycerol 3-phosphate  (cytosol)

93. Lysophospholipase L2 (2-acylglycerophosphotidate, n-C14:0), EC 3.1.1.5
   2-tetradecanoyl-sn-glycerol 3-phosphate + H2O -> 2 H+ + Tetradecanoate (n-C14:0) + Glycerol 3-phosphate  (cytosol)

94. 2-acyl-glycerophospho-glycerol acyltransferase (n-C14:0)
   2-Acyl-sn-glycero-3-phosphoglycerol (n-C14:0) + ATP C10H12N5O13P3 + Tetradecanoate (n-C14:0) -> Diphosphate + AMP C10H12N5O7P + Phosphatidylglycerol (ditetradecanoyl, n-C14:0)  (cytosol)

95. Lysophospholipase L2 (acyltransferase, 2-acyl-glycerophosphoethanolamine, n-C14:0)
   2-Acyl-sn-glycero-3-phosphoethanolamine (n-C14:0) + Phosphatidylglycerol (ditetradecanoyl, n-C14:0) -> Sn-Glycero-3-phosphoethanolamine + Acyl phosphatidylglycerol (n-C14:0)  (cytosol)

96. Lysophospholipase L2 (acyltransferase, 2-acyl-glycerophosphoglycerol, n-C14:0)
   2-Acyl-sn-glycero-3-phosphoglycerol (n-C14:0) + Phosphatidylglycerol (ditetradecanoyl, n-C14:0) -> Glycerophosphoglycerol + Acyl phosphatidylglycerol (n-C14:0)  (cytosol)

97. Lysophospholipase L2 (2-acylglycerophosphotidate, n-C16:0), EC 3.1.1.5
   2-hexadecanoyl-sn-glycerol 3-phosphate + H2O -> 2 H+ + Hexadecanoate (n-C16:0) + Glycerol 3-phosphate  (cytosol)

98. Lysophospholipase L2 (2-acylglycerophosphotidate, n-C16:1)
   2-hexadec-9-enoyl-sn-glycerol 3-phosphate + H2O -> 2 H+ + Hexadecenoate (n-C16:1) + Glycerol 3-phosphate  (cytosol)

99. 2-acyl-glycerophospho-ethanolamine acyltransferase (n-C16:1)
   2-Acyl-sn-glycero-3-phosphoethanolamine (n-C16:1) + ATP C10H12N5O13P3 + Hexadecenoate (n-C16:1) -> Phosphatidylethanolamine (dihexadec-9enoyl, n-C16:1) + Diphosphate + AMP C10H12N5O7P  (cytosol)

100. Cyclopropane fatty acid synthase (Phosphatidylethanolamine, n-C16:0), EC 2.1.1.79
   2 S-Adenosyl-L-methionine + Phosphatidylethanolamine (dihexadec-9enoyl, n-C16:1) -> 2 H+ + Cyclopropane phosphatidylethanolamine (dihexadec-9,10-cyclo-anoyl, n-C16:0 cyclo) + 2 S-Adenosyl-L-homocysteine  (cytosol)

101. Lysophospholipase L2 (2-acylglycerophosphotidate, n-C18:1)
   2-octadec-11-enoyl-sn-glycerol 3-phosphate + H2O -> 2 H+ + Octadecenoate (n-C18:1) + Glycerol 3-phosphate  (cytosol)

102. 2-acyl-glycerophospho-ethanolamine acyltransferase (n-C18:1)
   2-Acyl-sn-glycero-3-phosphoethanolamine (n-C18:1) + ATP C10H12N5O13P3 + Octadecenoate (n-C18:1) -> Phosphatidylethanolamine (dioctadec-11-enoyl, n-C18:1) + Diphosphate + AMP C10H12N5O7P  (cytosol)

103. 2-acyl-glycerophospho-glycerol acyltransferase (n-C18:1)
   2-Acyl-sn-glycero-3-phosphoglycerol (n-C18:1) + ATP C10H12N5O13P3 + Octadecenoate (n-C18:1) -> Diphosphate + Phosphatidylglycerol (dioctadec-11-enoyl, n-C18:1) + AMP C10H12N5O7P  (cytosol)

104. Cyclopropane fatty acid synthase (Phosphatidylglycerol, n-C18:0), EC 2.1.1.79
   2 S-Adenosyl-L-methionine + Phosphatidylglycerol (dioctadec-11-enoyl, n-C18:1) -> 2 H+ + Cyclopropane phosphatidylglycerol (dioctadec-11,12-cyclo-anoyl, n-C18:0 cyclo) + 2 S-Adenosyl-L-homocysteine  (cytosol)

105. Lysophospholipase L2 (acyltransferase, 2-acyl-glycerophosphoethanolamine, n-C18:1)
   2-Acyl-sn-glycero-3-phosphoethanolamine (n-C18:1) + Phosphatidylglycerol (dioctadec-11-enoyl, n-C18:1) -> Sn-Glycero-3-phosphoethanolamine + Acyl phosphatidylglycerol (n-C18:1)  (cytosol)

106. Lysophospholipase L2 (acyltransferase, 2-acyl-glycerophosphoglycerol, n-C14:1)
   2-Acyl-sn-glycero-3-phosphoglycerol (n-C14:1) + Phosphatidylglycerol (ditetradec-7-enoyl, n-C14:1) -> Glycerophosphoglycerol + Acyl phosphatidylglycerol (n-C14:1)  (cytosol)

107. Lysophospholipase L2 (2-acylglycerophosphoethanolamine, n-C14:0)
   2-Acyl-sn-glycero-3-phosphoethanolamine (n-C14:0) + H2O -> Sn-Glycero-3-phosphoethanolamine + H+ + Tetradecanoate (n-C14:0)  (cytosol)

108. Lysophospholipase L2 (2-acylglycerophosphoethanolamine, n-C14:1)
   2-Acyl-sn-glycero-3-phosphoethanolamine (n-C14:1) + H2O -> Sn-Glycero-3-phosphoethanolamine + H+ + Tetradecenoate (n-C14:1)  (cytosol)

109. Lysophospholipase L2 (2-acylglycerophosphoethanolamine, n-C16:0), EC 3.1.1.5
   2-Acyl-sn-glycero-3-phosphoethanolamine (n-C16:0) + H2O -> Sn-Glycero-3-phosphoethanolamine + H+ + Hexadecanoate (n-C16:0)  (cytosol)

110. Lysophospholipase L2 (2-acylglycerophosphoethanolamine, n-C18:1)
   2-Acyl-sn-glycero-3-phosphoethanolamine (n-C18:1) + H2O -> Sn-Glycero-3-phosphoethanolamine + H+ + Octadecenoate (n-C18:1)  (cytosol)

111. Lysophospholipase L2 (2-acylglycerophosphoglycerol, n-C12:0)
   2-Acyl-sn-glycero-3-phosphoglycerol (n-C12:0) + H2O -> Dodecanoate (n-C12:0) + H+ + Glycerophosphoglycerol  (cytosol)

112. Lysophospholipase L2 (2-acylglycerophosphoglycerol, n-C14:0)
   2-Acyl-sn-glycero-3-phosphoglycerol (n-C14:0) + H2O -> H+ + Glycerophosphoglycerol + Tetradecanoate (n-C14:0)  (cytosol)

113. Lysophospholipase L2 (2-acylglycerophosphoglycerol, n-C14:1)
   2-Acyl-sn-glycero-3-phosphoglycerol (n-C14:1) + H2O -> H+ + Glycerophosphoglycerol + Tetradecenoate (n-C14:1)  (cytosol)

114. Lysophospholipase L2 (2-acylglycerophosphoglycerol, n-C16:0)
   2-Acyl-sn-glycero-3-phosphoglycerol (n-C16:0) + H2O -> H+ + Glycerophosphoglycerol + Hexadecanoate (n-C16:0)  (cytosol)

115. Lysophospholipase L2 (2-acylglycerophosphoglycerol, n-C16:1)
   2-Acyl-sn-glycero-3-phosphoglycerol (n-C16:1) + H2O -> H+ + Hexadecenoate (n-C16:1) + Glycerophosphoglycerol  (cytosol)

116. Lysophospholipase L2 (2-acylglycerophosphoglycerol, n-C18:0)
   2-Acyl-sn-glycero-3-phosphoglycerol (n-C18:0) + H2O -> H+ + Octadecanoate (n-C18:0) + Glycerophosphoglycerol  (cytosol)

117. Lysophospholipase L2 (2-acylglycerophosphoglycerol, n-C18:1)
   2-Acyl-sn-glycero-3-phosphoglycerol (n-C18:1) + H2O -> H+ + Glycerophosphoglycerol + Octadecenoate (n-C18:1)  (cytosol)

118. Phosphatidate phosphatase (periplasmic, n-C14:0)
   H2O + 1,2-ditetradecanoyl-sn-glycerol 3-phosphate -> 1,2-Diacyl-sn-glycerol (ditetradecanoyl, n-C14:0) + Phosphate  (periplasm)

119. Phosphatidate phosphatase (periplasmic, n-C16:1)
   H2O + 1,2-dihexadec-9-enoyl-sn-glycerol 3-phosphate -> Phosphate + 1,2-Diacyl-sn-glycerol (dihexadec-9-enoyl, n-C16:1)  (periplasm)

120. Phosphatidate phosphatase (periplasmic, n-C18:0)
   H2O + 1,2-dioctadecanoyl-sn-glycerol 3-phosphate -> Phosphate + 1,2-Diacyl-sn-glycerol (dioctadecanoyl, n-C18:0)  (periplasm)

121. Phosphatidate phosphatase (periplasmic, n-C18:1)
   H2O + 1,2-dioctadec-11-enoyl-sn-glycerol 3-phosphate -> Phosphate + 1,2-Diacyl-sn-glycerol (dioctadec-11-enoyl, n-C18:1)  (periplasm)

122. Phosphatidylglycerol phosphate phosphatase (periplasm, n-C14:0), EC 3.1.3.27
   H2O + Phosphatidylglycerophosphate (didodecanoyl, n-C12:0) -> Phosphatidylglycerol (didodecanoyl, n-C12:0) + Phosphate  (periplasm)

123. Phospholipase A1 (phosphatidylglycerol, n-C12:0) (periplasm)
   H2O + Phosphatidylglycerol (didodecanoyl, n-C12:0) -> Dodecanoate (n-C12:0) + H+ + 2-Acyl-sn-glycero-3-phosphoglycerol (n-C12:0)  (periplasm)

124. Phospholipase A2 (phosphatidylglycerol, n-C12:0) (periplasm)
   H2O + Phosphatidylglycerol (didodecanoyl, n-C12:0) -> 1-Acyl-sn-glycero-3-phosphoglycerol (n-C12:0) + Dodecanoate (n-C12:0) + H+  (periplasm)

125. Lysophospholipase L1 (2-acylglycerophosphoglycerol, n-C12:0) (periplasm)
   1-Acyl-sn-glycero-3-phosphoglycerol (n-C12:0) + H2O -> Dodecanoate (n-C12:0) + H+ + Glycerophosphoglycerol  (periplasm)

126. Phosphatidylglycerol phosphate phosphatase (periplasm, n-C14:0)
   H2O + Phosphatidylglycerophosphate (ditetradecanoyl, n-C14:0) -> Phosphatidylglycerol (ditetradecanoyl, n-C14:0) + Phosphate  (periplasm)

127. Phosphatidylglycerol phosphate phosphatase (n-C16:0), EC 3.1.3.27
   H2O + Phosphatidylglycerophosphate (dihexadecanoyl, n-C16:0) -> Phosphatidylglycerol (dihexadecanoyl, n-C16:0) + Phosphate  (cytosol)

128. Phosphatidylglycerol phosphate phosphatase (periplasm, n-C16:0), EC 3.1.3.27
   H2O + Phosphatidylglycerophosphate (dihexadecanoyl, n-C16:0) -> Phosphate + Phosphatidylglycerol (dihexadecanoyl, n-C16:0)  (periplasm)

129. Phosphatidylglycerol phosphate phosphatase (n-C16:1), EC 3.1.3.27
   H2O + Phosphatidylglycerophosphate (dihexadec-9-enoyl, n-C16:1) -> Phosphate + Phosphatidylglycerol (dihexadec-9-enoyl, n-C16:1)  (cytosol)

130. Cyclopropane fatty acid synthase (Phosphatidylglycerol, n-C16:0), EC 2.1.1.79
   2 S-Adenosyl-L-methionine + Phosphatidylglycerol (dihexadec-9-enoyl, n-C16:1) -> 2 H+ + Cyclopropane phosphatidylglycerol (dihexadec-9,10-cyclo-anoyl, n-C16:0 cyclo) + 2 S-Adenosyl-L-homocysteine  (cytosol)

131. Lysophospholipase L2 (acyltransferase, 2-acyl-glycerophosphoethanolamine, n-C16:1)
   2-Acyl-sn-glycero-3-phosphoethanolamine (n-C16:1) + Phosphatidylglycerol (dihexadec-9-enoyl, n-C16:1) -> Sn-Glycero-3-phosphoethanolamine + Acyl phosphatidylglycerol (n-C16:1)  (cytosol)

132. Lysophospholipase L2 (acyltransferase, 2-acyl-glycerophosphoglycerol, n-C16:1)
   2-Acyl-sn-glycero-3-phosphoglycerol (n-C16:1) + Phosphatidylglycerol (dihexadec-9-enoyl, n-C16:1) -> Acyl phosphatidylglycerol (n-C16:1) + Glycerophosphoglycerol  (cytosol)

133. Phosphatidylglycerol phosphate phosphatase (n-C18:1), EC 3.1.3.27
   H2O + Phosphatidylglycerophosphate (dioctadec-11-enoyl, n-C18:1) -> Phosphate + Phosphatidylglycerol (dioctadec-11-enoyl, n-C18:1)  (cytosol)

134. Phospholipase A1 (phosphatidate, n-C14:0) (periplasm), EC 3.1.1.32
   H2O + 1,2-ditetradecanoyl-sn-glycerol 3-phosphate -> Tetradecanoate (n-C14:0) + 2-tetradecanoyl-sn-glycerol 3-phosphate  (periplasm)

135. Phospholipase A1 (phosphatidate, n-C16:1) (periplasm)
   H2O + 1,2-dihexadec-9-enoyl-sn-glycerol 3-phosphate -> Hexadecenoate (n-C16:1) + 2-hexadec-9-enoyl-sn-glycerol 3-phosphate  (periplasm)

136. Phospholipase A1 (phosphatidate, n-C18:0) (periplasm), EC 3.1.1.32
   H2O + 1,2-dioctadecanoyl-sn-glycerol 3-phosphate -> 2-octadecanoyl-sn-glycerol 3-phosphate + Octadecanoate (n-C18:0)  (periplasm)

137. Phospholipase A1 (phosphatidate, n-C18:1) (periplasm)
   H2O + 1,2-dioctadec-11-enoyl-sn-glycerol 3-phosphate -> Octadecenoate (n-C18:1) + 2-octadec-11-enoyl-sn-glycerol 3-phosphate  (periplasm)

138. Phospholipase A1 (phosphatidylethanolamine, n-C12:0) (periplasm)
   H2O + Phosphatidylethanolamine (didodecanoyl, n-C12:0) -> Dodecanoate (n-C12:0) + 2-Acyl-sn-glycero-3-phosphoethanolamine (n-C12:0) + H+  (periplasm)

139. Phospholipase A1 (phosphatidylethanolamine, n-C14:1) (periplasm)
   H2O + Phosphatidylethanolamine (ditetradec-7-enoyl, n-C14:1) -> Tetradecenoate (n-C14:1) + 2-Acyl-sn-glycero-3-phosphoethanolamine (n-C14:1) + H+  (periplasm)

140. Phospholipase A1 (phosphatidylethanolamine, n-C16:0) (periplasm), EC 3.1.1.32
   H2O + Phosphatidylethanolamine (dihexadecanoyl, n-C16:0) -> 2-Acyl-sn-glycero-3-phosphoethanolamine (n-C16:0) + Hexadecanoate (n-C16:0) + H+  (periplasm)

141. Phospholipase A1 (phosphatidylethanolamine, n-C18:0) (periplasm), EC 3.1.1.32
   H2O + Phosphatidylethanolamine (dioctadecanoyl, n-C18:0) -> 2-Acyl-sn-glycero-3-phosphoethanolamine (n-C18:0) + Octadecanoate (n-C18:0) + H+  (periplasm)

142. Phospholipase A1 (phosphatidylethanolamine, n-C18:1) (periplasm)
   H2O + Phosphatidylethanolamine (dioctadec-11-enoyl, n-C18:1) -> Octadecenoate (n-C18:1) + 2-Acyl-sn-glycero-3-phosphoethanolamine (n-C18:1) + H+  (periplasm)

143. Phospholipase A1 (phosphatidylglycerol, n-C16:1) (periplasm)
   H2O + Phosphatidylglycerol (dihexadec-9-enoyl, n-C16:1) -> 2-Acyl-sn-glycero-3-phosphoglycerol (n-C16:1) + Hexadecenoate (n-C16:1) + H+  (periplasm)

144. Phospholipase A1 (phosphatidylglycerol, n-C18:0) (periplasm)
   H2O + Phosphatidylglycerol (dioctadecanoyl, n-C18:0) -> 2-Acyl-sn-glycero-3-phosphoglycerol (n-C18:0) + Octadecanoate (n-C18:0) + H+  (periplasm)

145. Phospholipase A2 (phosphatidate, n-C12:0) (periplasm), EC 3.1.1.4
   H2O + 1,2-didodecanoyl-sn-glycerol 3-phosphate -> Dodecanoate (n-C12:0) + 1-dodecanoyl-sn-glycerol 3-phosphate + H+  (periplasm)

146. Lysophospholipase L1 (2-acylglycerophosphotidate, n-C12:0) (periplasm), EC 3.1.1.5
   1-dodecanoyl-sn-glycerol 3-phosphate + H2O -> Glycerol 3-phosphate + Dodecanoate (n-C12:0) + H+  (periplasm)

147. Phospholipase A2 (phosphatidate, n-C16:1) (periplasm)
   H2O + 1,2-dihexadec-9-enoyl-sn-glycerol 3-phosphate -> 1-hexadec-9-enoyl-sn-glycerol 3-phosphate + Hexadecenoate (n-C16:1) + H+  (periplasm)

148. Lysophospholipase L1 (2-acylglycerophosphotidate, n-C16:1) (periplasm)
   1-hexadec-9-enoyl-sn-glycerol 3-phosphate + H2O -> Glycerol 3-phosphate + Hexadecenoate (n-C16:1) + H+  (periplasm)

149. Phospholipase A2 (phosphatidate, n-C18:0) (periplasm), EC 3.1.1.4
   H2O + 1,2-dioctadecanoyl-sn-glycerol 3-phosphate -> 1-octadecanoyl-sn-glycerol 3-phosphate + Octadecanoate (n-C18:0) + H+  (periplasm)

150. Lysophospholipase L1 (2-acylglycerophosphotidate, n-C18:0) (periplasm), EC 3.1.1.5
   1-octadecanoyl-sn-glycerol 3-phosphate + H2O -> Glycerol 3-phosphate + Octadecanoate (n-C18:0) + H+  (periplasm)

151. Phospholipase A2 (phosphatidate, n-C18:1) (periplasm)
   H2O + 1,2-dioctadec-11-enoyl-sn-glycerol 3-phosphate -> Octadecenoate (n-C18:1) + 1-octadec-11-enoyl-sn-glycerol 3-phosphate + H+  (periplasm)

152. Lysophospholipase L1 (2-acylglycerophosphotidate, n-C18:1) (periplasm)
   1-octadec-11-enoyl-sn-glycerol 3-phosphate + H2O -> Octadecenoate (n-C18:1) + Glycerol 3-phosphate + H+  (periplasm)

153. Phospholipase A2 (phosphatidylethanolamine, n-C12:0) (periplasm)
   H2O + Phosphatidylethanolamine (didodecanoyl, n-C12:0) -> Dodecanoate (n-C12:0) + 1-Acyl-sn-glycero-3-phosphoethanolamine (n-C12:0) + H+  (periplasm)

154. Lysophospholipase L1 (2-acylglycerophosphoethanolamine, n-C12:0) (periplasm)
   1-Acyl-sn-glycero-3-phosphoethanolamine (n-C12:0) + H2O -> Dodecanoate (n-C12:0) + H+ + Sn-Glycero-3-phosphoethanolamine  (periplasm)

155. Phospholipase A2 (phosphatidylethanolamine, n-C14:0) (periplasm)
   H2O + Phosphatidylethanolamine (ditetradecanoyl, n-C14:0) -> Tetradecanoate (n-C14:0) + 1-Acyl-sn-glycero-3-phosphoethanolamine (n-C14:0) + H+  (periplasm)

156. Lysophospholipase L1 (2-acylglycerophosphoethanolamine, n-C14:0) (periplasm)
   1-Acyl-sn-glycero-3-phosphoethanolamine (n-C14:0) + H2O -> Tetradecanoate (n-C14:0) + H+ + Sn-Glycero-3-phosphoethanolamine  (periplasm)

157. Phospholipase A2 (phosphatidylethanolamine, n-C16:0) (periplasm)
   H2O + Phosphatidylethanolamine (dihexadecanoyl, n-C16:0) -> Hexadecanoate (n-C16:0) + 1-Acyl-sn-glycero-3-phosphoethanolamine (n-C16:0) + H+  (periplasm)

158. Lysophospholipase L1 (2-acylglycerophosphoethanolamine, n-C16:0) (periplasm)
   1-Acyl-sn-glycero-3-phosphoethanolamine (n-C16:0) + H2O -> Hexadecanoate (n-C16:0) + H+ + Sn-Glycero-3-phosphoethanolamine  (periplasm)

159. Phospholipase A2 (phosphatidylethanolamine, n-C16:1) (periplasm)
   H2O + Phosphatidylethanolamine (dihexadec-9enoyl, n-C16:1) -> 1-Acyl-sn-glycero-3-phosphoethanolamine (n-C16:1) + Hexadecenoate (n-C16:1) + H+  (periplasm)

160. Lysophospholipase L1 (2-acylglycerophosphoethanolamine, n-C16:1) (periplasm)
   1-Acyl-sn-glycero-3-phosphoethanolamine (n-C16:1) + H2O -> Hexadecenoate (n-C16:1) + H+ + Sn-Glycero-3-phosphoethanolamine  (periplasm)

161. Phospholipase A2 (phosphatidylethanolamine, n-C18:0) (periplasm)
   H2O + Phosphatidylethanolamine (dioctadecanoyl, n-C18:0) -> 1-Acyl-sn-glycero-3-phosphoethanolamine (n-C18:0) + Octadecanoate (n-C18:0) + H+  (periplasm)

162. Lysophospholipase L1 (2-acylglycerophosphoethanolamine, n-C18:0) (periplasm)
   1-Acyl-sn-glycero-3-phosphoethanolamine (n-C18:0) + H2O -> Octadecanoate (n-C18:0) + H+ + Sn-Glycero-3-phosphoethanolamine  (periplasm)

163. Phospholipase A2 (phosphatidylethanolamine, n-C18:1) (periplasm)
   H2O + Phosphatidylethanolamine (dioctadec-11-enoyl, n-C18:1) -> Octadecenoate (n-C18:1) + 1-Acyl-sn-glycero-3-phosphoethanolamine (n-C18:1) + H+  (periplasm)

164. Lysophospholipase L1 (2-acylglycerophosphoethanolamine, n-C18:1) (periplasm)
   1-Acyl-sn-glycero-3-phosphoethanolamine (n-C18:1) + H2O -> Octadecenoate (n-C18:1) + H+ + Sn-Glycero-3-phosphoethanolamine  (periplasm)

165. Phospholipase A2 (phosphatidylglycerol, n-C18:0) (periplasm)
   H2O + Phosphatidylglycerol (dioctadecanoyl, n-C18:0) -> 1-Acyl-sn-glycero-3-phosphoglycerol (n-C18:0) + Octadecanoate (n-C18:0) + H+  (periplasm)

166. Lysophospholipase L1 (2-acylglycerophosphoglycerol, n-C18:0) (periplasm)
   1-Acyl-sn-glycero-3-phosphoglycerol (n-C18:0) + H2O -> Octadecanoate (n-C18:0) + H+ + Glycerophosphoglycerol  (periplasm)

167. Phosphatidylserine decarboxylase (n-C16:1), EC 4.1.1.65
   H+ + Phosphatidylserine (dihexadec-9-enoyl, n-C16:1) -> CO2 + Phosphatidylethanolamine (dihexadec-9enoyl, n-C16:1)  (cytosol)

168. CDP-Diacylglycerol pyrophostatase (n-C16:1), EC 3.6.1.26
   CDP-1,2-dihexadec-9-enoylglycerol + H2O -> 2 H+ + 1,2-dihexadec-9-enoyl-sn-glycerol 3-phosphate + CMP C9H12N3O8P  (cytosol)

169. CDP-diacylglycerol synthetase (n-C16:1), EC 2.7.7.41
   CTP C9H12N3O14P3 + H+ + 1,2-dihexadec-9-enoyl-sn-glycerol 3-phosphate -> CDP-1,2-dihexadec-9-enoylglycerol + Diphosphate  (cytosol)

170. Phosphatidate phosphatase (n-C16:1)
   H2O + 1,2-dihexadec-9-enoyl-sn-glycerol 3-phosphate -> 1,2-Diacyl-sn-glycerol (dihexadec-9-enoyl, n-C16:1) + Phosphate  (cytosol)

171. Diacylglycerol kinase (n-C16:1)
   1,2-Diacyl-sn-glycerol (dihexadec-9-enoyl, n-C16:1) + ATP C10H12N5O13P3 -> ADP C10H12N5O10P2 + H+ + 1,2-dihexadec-9-enoyl-sn-glycerol 3-phosphate  (cytosol)

172. CDP-Diacylglycerol pyrophostatase (n-C18:1), EC 3.6.1.26
   CDP-1,2-dioctadec-11-enoylglycerol + H2O -> 1,2-dioctadec-11-enoyl-sn-glycerol 3-phosphate + 2 H+ + CMP C9H12N3O8P  (cytosol)

173. CDP-diacylglycerol synthetase (n-C18:1), EC 2.7.7.41
   CTP C9H12N3O14P3 + H+ + 1,2-dioctadec-11-enoyl-sn-glycerol 3-phosphate -> CDP-1,2-dioctadec-11-enoylglycerol + Diphosphate  (cytosol)

174. Phosphatidate phosphatase (n-C18:1)
   H2O + 1,2-dioctadec-11-enoyl-sn-glycerol 3-phosphate -> 1,2-Diacyl-sn-glycerol (dioctadec-11-enoyl, n-C18:1) + Phosphate  (cytosol)

175. Diacylglycerol kinase (n-C18:0)
   1,2-Diacyl-sn-glycerol (dioctadecanoyl, n-C18:0) + ATP C10H12N5O13P3 -> ADP C10H12N5O10P2 + H+ + 1,2-dioctadecanoyl-sn-glycerol 3-phosphate  (cytosol)

176. Phosphatidate phosphatase (n-C18:0)
   H2O + 1,2-dioctadecanoyl-sn-glycerol 3-phosphate -> Phosphate + 1,2-Diacyl-sn-glycerol (dioctadecanoyl, n-C18:0)  (cytosol)

Subsystem: Glycerophospholipid metabolism